One subsystem of AGORA2 Staphylococcus aureus M0326, a genome-scale metabolic model of Staphylococcus aureus M0326, version 2.01: 20 reactions and 19 genes.

1. Deoxyribokinase, EC 2.7.1.15
   ATP + 2-deoxy-D-ribose → 2-deoxy-D-ribose 5-phosphate(2-) + ADP + H+  (cytosol)
   Genes: SYE_RS16665

2. 2-Deoxy-D-ribose-5-phosphate acetaldehyde-lyase, EC 4.1.2.4
   2-deoxy-D-ribose 5-phosphate(2-) ⇌ Acetaldehyde + Glyceraldehyde 3-phosphate  (cytosol)
   Genes: SYE_RS16025 or SYE_RS12685

3. Transaldolase, EC 2.2.1.2
   Glyceraldehyde 3-phosphate + Sedoheptulose 7-phosphate ⇌ D-Erythrose 4-phosphate + D-Fructose 6-phosphate  (cytosol)
   Genes: 1157020.3.1292_41.peg

4. Sedoheptulose 1,7-bisphosphate D-glyceraldehyde-3-phosphate-lyase, EC 4.1.2.13
   Sedoheptulose 1,7-bisphosphate ⇌ Dihydroxyacetone phosphate + D-Erythrose 4-phosphate  (cytosol)
   Genes: SYE_RS12625 or SYE_RS14885

5. Transketolase, EC 2.2.1.1
   D-Erythrose 4-phosphate + D-xylulose 5-phosphate(2-) ⇌ D-Fructose 6-phosphate + Glyceraldehyde 3-phosphate  (cytosol)
   Genes: 1157020.3.817_42.peg

6. Transketolase, EC 2.2.1.1
   alpha-D-Ribose 5-phosphate + D-xylulose 5-phosphate(2-) ⇌ Glyceraldehyde 3-phosphate + Sedoheptulose 7-phosphate  (cytosol)
   Genes: 1157020.3.817_42.peg

7. ATPSedoheptulose 7-phosphate 1-phosphotransferase, EC 2.7.1.11
   ATP + Sedoheptulose 7-phosphate → ADP + H+ + Sedoheptulose 1,7-bisphosphate  (cytosol)
   Genes: SYE_RS10220

8. 2-Deoxy-D-Ribose 1-Phosphate 1, 5-Phosphomutase Ec:5.4.2.7
   2-Deoxy-D-ribose 1-phosphate ⇌ 2-deoxy-D-ribose 5-phosphate(2-)  (cytosol)
   Genes: SYE_RS16030

9. glucose 6-phosphate dehydrogenase
   D-Glucose 6-phosphate + NADP+ → 6-phospho-D-glucono-1,5-lactone + H+ + NADPH  (cytosol)
   Genes: SYE_RS09325

10. 6-Phosphogluconolactonase, EC 3.1.1.31
   6-phospho-D-glucono-1,5-lactone + H2O → 6-Phospho-D-gluconate + H+  (cytosol)
   Genes: 1157020.3.1438_32.peg

11. Phosphogluconate Dehydrogenase, EC 1.1.1.351, 1.1.1.44
   6-Phospho-D-gluconate + NADP+ → CO2 + NADPH + D-ribulose 5-phosphate(2-)  (cytosol)
   Genes: 1157020.3.1036_18.peg

12. Ribulose 5-Phosphate 3-Epimerase, EC 5.1.3.1
   D-ribulose 5-phosphate(2-) ⇌ D-xylulose 5-phosphate(2-)  (cytosol)
   Genes: SYE_RS07680

13. Ribose-5-Phosphate Isomerase, EC 5.3.1.6
   alpha-D-Ribose 5-phosphate ⇌ D-ribulose 5-phosphate(2-)  (cytosol)
   Genes: SYE_RS13565

14. gluconokinase, EC 2.7.1.12
   ATP + D-gluconate → 6-Phospho-D-gluconate + ADP + H+  (cytosol)
   Genes: SYE_RS14385

15. Phosphopentomutase, EC 5.4.2.-, 5.4.2.2, 5.4.2.7
   alpha-D-Ribose 1-phosphate ⇌ alpha-D-Ribose 5-phosphate  (cytosol)
   Genes: SYE_RS16030

16. Phosphoribosylpyrophosphate Synthetase, EC 2.7.6.1
   ATP + alpha-D-Ribose 5-phosphate ⇌ AMP + H+ + 5-Phospho-alpha-D-ribose 1-diphosphate  (cytosol)
   Genes: SYE_RS17675

17. Ribokinase, EC 2.7.1.15
   ATP + D-ribose → ADP + H+ + alpha-D-Ribose 5-phosphate  (cytosol)
   Genes: SYE_RS16665

18. D-Ribulokinase, EC 2.7.1.47
   ATP + D-ribulose → ADP + H+ + D-ribulose 5-phosphate(2-)  (cytosol)
   Genes: SYE_RS04450

19. L-ribulokinase (L-ribulose), EC 2.7.1.16
   ATP + L-Ribulose → ADP + H+ + L-Ribulose 5-phosphate  (cytosol)
   Genes: SYE_RS04450

20. Xylitol Dehydrogenase (D-Xyulose-Forming), EC 1.1.1.9
   NAD+ + xylitol ⇌ H+ + NADH + D-xylulose  (cytosol)
   Genes: SYE_RS16605 or SYE_RS16585

Subsystem: Pentose phosphate pathway